One subsystem of Peptostreptococcus_stomatis_DSM_17678 (opencobra/cobratoolbox), a genome-scale metabolic model of Peptostreptococcus stomatis DSM 17678: 60 reactions and 23 genes.

- CMP + 2 H+ + Plasmenylethanolamine <=> 1-Alkenyl-2-acylglycerol + CDP-ethanolamine(1-) in the cytosol. R07384, encoded by g.2602.peg.289.
- N-Acetyl-beta-D-mannosaminyl-1,4-N-acetyl-D- glucosaminyldiphosphoundecaprenol + 45 CDPglycerol <=> 45 CMP + 45 H+ + Prenol-45n teichoic acid in the cytosol. CDP-glycerol polyglycerophosphate glycerophosphotransferase, encoded by unknown gene.
- 45 D-alanine + 45 ATP + Prenol-45n teichoic acid => 45 AMP + 45 H2O + 45 Diphosphate + Prenol-45n teichoic acid-alanine substituted in the cytosol. D-alanine-polyphosphoribitol ligase, encoded by g.2602.peg.458 and g.2602.peg.271 and g.2602.peg.683 and g.2602.peg.388.
- Peptidoglycan polymer (n-1 subunits) + Prenol-45n teichoic acid-alanine substituted <=> glycerol teichoic acid (n=45), linked, D-ala substituted + Undecaprenyl phosphate in the cytosol. Teichoic acid D-alanine substituted export, encoded by unknown gene.
- UDP-N-acetyl-alpha-D-glucosamine(2-) + Undecaprenyl phosphate => UMP + Undecaprenyl diphospho N-acetyl-glucosamine in the cytosol. UDP-N-acetylglucosamine:undecaprenylphosphate N-acetylglucosamine -1-phosphate transferase, encoded by unknown gene.
- H2O + 30 UDP-N-acetyl-D-galactosamine(2-) + 30 UDPglucose <=> minor teichoic acid (acetylgalactosamine glucose phosphate, n=30) + 30 UDP + 30 UMP in the cytosol. Minor teichoic acid synthesis (n=30), encoded by unknown gene.
- 45 UDP-N-acetyl-D-galactosamine(2-) + 45 UDP-D-glucuronate <=> 45 H+ + teichuronic acid (GlcA + GalNac, 45 repeating unit) + 45 UDP + 45 UMP in the cytosol. teichuronic acid n=45 unlinked GalNAc-GlcA repeated, encoded by unknown genes and (g.2602.peg.1259 or g.2602.peg.1653) and unknown genes.
- UDP-N-acetylmuramoyl-L-alanyl-gamma-D-glutamyl-L-lysyl-D-alanyl-D-alanine + Undecaprenyl phosphate => Undecaprenyl-diphospho-N-acetylmuramoyl-L-alanyl-gamma-D-glutamyl-L-lysyl-D-alanyl-D-alanine + UMP in the cytosol. phospho-N-acetylmuramoyl-pentapeptide-transferase (gamma-glutamate) (EC 2.7.8.13), encoded by g.2602.peg.289.
- Undecaprenyl-diphospho-N-acetylmuramoyl-L-alanyl-gamma-D-glutamyl-L-lysyl-D-alanyl-D-alanine + UDP-N-acetyl-alpha-D-glucosamine(2-) => H+ + Undecaprenyl-diphospho-N-acetylmuramoyl-(N-acetylglucosamine)-L-alanyl-gamma-D-glutamyl-L-lysyl-D-alanyl-D-alanine + UDP in the cytosol. UDP-N-acetylglucosamine-N-acetylmuramyl-(pentapeptide)pyrophosphoryl-undecaprenol N-acetylglucosamine transferase (EC 2.4.1.227), encoded by g.2602.peg.935.
- Undecaprenyl phosphate + UDP-N-acetylmuramoyl-L-alanyl-D-glutamyl-meso-2,6-diaminopimeloyl-D-alanyl-D-alanine => Undecaprenyl-diphospho-N-acetylmuramoyl-L-alanyl-D-glutamyl-meso-2,6-diaminopimeloyl-D-alanyl-D-alanine + UMP in the cytosol. phospho-N-acetylmuramoyl-pentapeptide-transferase (meso-2,6-diaminopimelate) (EC 2.7.8.13), encoded by g.2602.peg.289.
- UDP-N-acetyl-alpha-D-glucosamine(2-) + Undecaprenyl-diphospho-N-acetylmuramoyl-L-alanyl-D-glutamyl-meso-2,6-diaminopimeloyl-D-alanyl-D-alanine => H+ + Undecaprenyl-diphospho-N-acetylmuramoyl-(N-acetylglucosamine)-L-ala-D-glu-meso-2,6-diaminopimeloyl-D-ala-D-ala + UDP in the cytosol. UDP-N-acetylglucosamine-N-acetylmuramyl-(pentapeptide)pyrophosphoryl-undecaprenol N-acetylglucosamine transferase (EC 2.4.1.227), encoded by g.2602.peg.935.
- Peptidoglycan polymer (n-1 subunits) + H+ + Undecaprenyl-diphospho-N-acetylmuramoyl-(N-acetylglucosamine)-L-ala-D-glu-meso-2,6-diaminopimeloyl-D-ala-D-ala => Peptidoglycan polymer (n subunits) + CO2 + Undecaprenyl diphosphate in the cytosol. Peptidoglycan subunit synthesis, encoded by g.2602.peg.1508 or g.2602.peg.1272.
- H2O + Undecaprenyl diphosphate => H+ + phosphate + Undecaprenyl phosphate in the cytosol. undecaprenyl-diphosphatase, encoded by g.2602.peg.723.
- Peptidoglycan polymer (n-1 subunits) + Prenol-45n teichoic acid-glucose substituted <=> glycerol teichoic acid (n=45), linked, glucose substituted + Undecaprenyl phosphate in the cytosol. Teichoic acid glucose substituted export, encoded by unknown gene.
- Peptidoglycan polymer (n-1 subunits) + Prenol-45n teichoic acid <=> glycerol teichoic acid (n=45), linked, unsubstituted + Undecaprenyl phosphate in the cytosol. Teichoic acid unsubstituted export, encoded by unknown gene.
- Prenol-45n teichoic acid + 45 UDPglucose <=> 45 H+ + Prenol-45n teichoic acid-glucose substituted + 45 UDP in the cytosol. Polyglycerol-phosphate alpha-glucosyltransferase, encoded by unknown gene.
- Ethanolamine => acetaldehyde + Ammonium in the cytosol. Ethanolamine ammonia-lyase (EC 4.3.1.7), encoded by g.2602.peg.552.
- Acetyl-CoA + D-Glucosamine 1-phosphate => N-Acetyl-D-glucosamine 1-phosphate + CoA + H+ in the cytosol. glucosamine-1-phosphate N-acetyltransferase (EC 2.3.1.157, 2.3.1.4), encoded by 596315.3.peg.1063.
- Glycerol 3-phosphate + fa6coa,Iso-C16:0 CoA Isohexadecanoyl-CoA <=> 1-hexadecanoyl-sn-glycerol 3-phosphate + CoA in the cytosol. Hexadecanoyl(palmitoyl)-glycerol-3-phosphate O-acyltransferase, encoded by g.2602.peg.736 and g.2602.peg.345.
- 1,2-Diisoheptadecanoyl-sn-glycerol + UDPglucose <=> H+ + Monoglucosyl-1,2 diisoheptadecanoylglycerol + UDP in the cytosol. isoheptadecanoyl-UDP-glucosyltransferase (monoglucosyl), encoded by g.2602.peg.378.
- Monoglucosyl-1,2 diisoheptadecanoylglycerol + UDPglucose <=> Diglucosyl-1,2 diisoheptadecanoylglycerol + H+ + UDP in the cytosol. isoheptadecanoyl-UDP-glucosyltransferase (diglucosyl), encoded by g.2602.peg.378.
- 24 CDPglycerol + Diglucosyl-1,2 diisoheptadecanoylglycerol <=> 24 CMP + 24 H+ + Isoheptadecanoyllipoteichoic acid (n=24), linked, unsubstituted in the cytosol. isoheptadecanoyl-lipoteichoic acid synthesis (n=24), linked, unsubstituted, encoded by unknown gene.
- Isoheptadecanoyllipoteichoic acid (n=24), linked, unsubstituted + 24 UDPglucose <=> 24 H+ + Isoheptadecanoyllipoteichoic acid (n=24), linked, glucose substituted + 24 UDP in the cytosol. Isoheptadecanoyl-lipoteichoic acid synthesis n=24 linked glucose substituted, encoded by unknown gene.
- 24 D-alanine + 24 ATP + Isoheptadecanoyllipoteichoic acid (n=24), linked, unsubstituted => 24 AMP + 24 H2O + Isoheptadecanoyllipoteichoic acid (n=24), linked, D-alanine substituted + 24 Diphosphate in the cytosol. Isoheptadecanoyl-lipoteichoic acid synthesis n=24 unlinked D-alanine substituted, encoded by g.2602.peg.271.
- Isoheptadecanoyllipoteichoic acid (n=24), linked, unsubstituted + 24 UDP-N-acetyl-alpha-D-glucosamine(2-) <=> 24 H+ + Isoheptadecanoyllipoteichoic acid (n=24), linked, N-acetyl-D-glucosamine + 24 UDP in the cytosol. isoheptadecanoyl-lipoteichoic acid synthesis (n=24), linked, N-acetylglucosamine substituted, encoded by unknown gene.
- 1,2-Diisopentadecanoyl-sn-glycerol + UDPglucose <=> H+ + Monoglucosyl-1,2 diisopentadecanoylglycerol + UDP in the cytosol. isopentadecanoyl-UDP-glucosyltransferase (monoglucosyl), encoded by g.2602.peg.378.
- Monoglucosyl-1,2 diisopentadecanoylglycerol + UDPglucose <=> Diglucosyl-1,2 diisopentadecanoylglycerol + H+ + UDP in the cytosol. isopentadecanoyl-UDP-glucosyltransferase (diglucosyl), encoded by g.2602.peg.378.
- 1,2-Diisotetradecanoyl-sn-glycerol + UDPglucose <=> H+ + Monoglucosyl-1,2 diisotetradecanoylglycerol + UDP in the cytosol. isotetradecanoyl-UDP-glucosyltransferase (monoglucosyl), encoded by g.2602.peg.378.
- Monoglucosyl-1,2 diisotetradecanoylglycerol + UDPglucose <=> Diglucosyl-1,2 diisotetradecanoylglycerol + H+ + UDP in the cytosol. isotetradecanoyl-UDP-glucosyltransferase (diglucosyl), encoded by g.2602.peg.378.
- 1,2-Diisohexadecanoyl-sn-glycerol + UDPglucose <=> H+ + Monoglucosyl-1,2 diisohexadecanoylglycerol + UDP in the cytosol. isohexadecanoyl-UDP-glucosyltransferase (monoglucosyl), encoded by g.2602.peg.378.
- Monoglucosyl-1,2 diisohexadecanoylglycerol + UDPglucose <=> Diglucosyl-1,2 diisohexadecanoylglycerol + H+ + UDP in the cytosol. isohexadecanoyl-UDP-glucosyltransferase (diglucosyl), encoded by g.2602.peg.378.
- 1,2-Diacyl-sn-glycerol (ditetradecanoyl, n-C14:0) + UDPglucose <=> H+ + Monoglucosyl-1,2 dimyristoylglycerol + UDP in the cytosol. Myristoyl-UDP-glucosyltransferase monoglucosyl, encoded by g.2602.peg.378.
- Monoglucosyl-1,2 dimyristoylglycerol + UDPglucose <=> Diglucosyl-1,2 dimyristoylglycerol + H+ + UDP in the cytosol. Myristoyl-UDP-glucosyltransferase diglucosyl, encoded by g.2602.peg.378.
- D-Glucosamine 1-phosphate <=> D-Glucosamine 6-phosphate in the cytosol. phosphoglucosamine mutase (EC 5.4.2.10), encoded by 596315.3.peg.794.
- 1,2-Diacyl-sn-glycerol (dihexadecanoyl, n-C16:0) + UDPglucose <=> H+ + Monoglucosyl-1,2 dipalmitoylglycerol + UDP in the cytosol. Palmitoyl-UDP-glucosyltransferase monoglucosyl, encoded by g.2602.peg.378.
- Monoglucosyl-1,2 dipalmitoylglycerol + UDPglucose <=> Diglucosyl-1,2 dipalmitoylglycerol + H+ + UDP in the cytosol. Palmitoyl-UDP-glucosyltransferase diglucosyl, encoded by g.2602.peg.378.
- Glycerol 3-phosphate + Stearoyl-CoA (n-C18:0CoA) => 1-octadecanoyl-sn-glycerol 3-phosphate + CoA in the cytosol. Stearoyl-glycerol-3-phosphate O-acyltransferase, encoded by g.2602.peg.736 and g.2602.peg.345.
- 1,2-Diacyl-sn-glycerol (dioctadecanoyl, n-C18:0) + UDPglucose => H+ + Monoglucosyl-1,2 distearoylglycerol + UDP in the cytosol. Stearoyl-UDP-glucosyltransferase monoglucosyl, encoded by g.2602.peg.378.
- Monoglucosyl-1,2 distearoylglycerol + UDPglucose => Diglucosyl-1,2 distearoylglycerol + H+ + UDP in the cytosol. Stearoyl-UDP-glucosyltransferase diglucosyl, encoded by g.2602.peg.378.
- 24 CDPglycerol + Diglucosyl-1,2 distearoylglycerol <=> 24 CMP + 24 H+ + Stearoyllipoteichoic acid (n=24), linked, unsubstituted in the cytosol. stearoyl-lipoteichoic acid synthesis (n=24), linked, unsubstituted, encoded by unknown gene.
- Stearoyllipoteichoic acid (n=24), linked, unsubstituted + 24 UDPglucose <=> 24 H+ + Stearoyllipoteichoic acid (n=24), linked, glucose substituted + 24 UDP in the cytosol. Stearoyl-lipoteichoic acsd synthesis n=24 linked glucose substituted, encoded by unknown gene.
- 24 D-alanine + 24 ATP + Stearoyllipoteichoic acid (n=24), linked, unsubstituted => 24 AMP + 24 H2O + 24 Diphosphate + Stearoyllipoteichoic acid (n=24), linked, D-alanine substituted in the cytosol. Stearoyl-lipoteichoic acid synthesis n=24 unlinked D-alanine substituted, encoded by g.2602.peg.271.
- Stearoyllipoteichoic acid (n=24), linked, unsubstituted + 24 UDP-N-acetyl-alpha-D-glucosamine(2-) <=> 24 H+ + Stearoyllipoteichoic acid (n=24), linked, N-acetyl-D-glucosamine + 24 UDP in the cytosol. stearoyl-lipoteichoic acid synthesis (n=24), linked, N-acetylglucosamine substituted, encoded by unknown gene.
- Glycerol 3-phosphate + Tetradecanoyl-CoA (n-C14:0CoA) <=> 1-tetradecanoyl-sn-glycerol 3-phosphate + CoA in the cytosol. Tetradecanoyl-CoA(myristoyl)-glycerol-3-phosphate O-acyltransferase, encoded by g.2602.peg.736 and g.2602.peg.345.
- 24 CDPglycerol + Diglucosyl-1,2 dianteisoheptadecanoylglycerol <=> Anteisoheptadecanoyllipoteichoic acid (n=24), linked, unsubstituted + 24 CMP + 24 H+ in the cytosol. anteisoheptadecanoyl-lipoteichoic acid synthesis (n=24), linked, unsubstituted, encoded by unknown gene.
- Anteisoheptadecanoyllipoteichoic acid (n=24), linked, unsubstituted + 24 UDPglucose <=> Anteisoheptadecanoyllipoteichoic acid (n=24), linked, glucose substituted + 24 H+ + 24 UDP in the cytosol. Anteisoheptadecanoyl-lipoteichoic acid synthesis n=24 linked glucose substituted, encoded by unknown gene.
- Anteisoheptadecanoyllipoteichoic acid (n=24), linked, unsubstituted + 24 D-alanine + 24 ATP => Anteisoheptadecanoyllipoteichoic acid (n=24), linked, D-alanine substituted + 24 AMP + 24 H2O + 24 Diphosphate in the cytosol. Anteisoheptadecanoyl-lipoteichoic acid synthesis n=24 unlinked D-alanine substituted, encoded by g.2602.peg.271.
- Anteisoheptadecanoyllipoteichoic acid (n=24), linked, unsubstituted + 24 UDP-N-acetyl-alpha-D-glucosamine(2-) <=> Anteisoheptadecanoyllipoteichoic acid (n=24), linked, N-acetyl-D-glucosamine + 24 H+ + 24 UDP in the cytosol. anteisoheptadecanoyl-lipoteichoic acid synthesis (n=24), linked, N-acetylglucosamine substituted, encoded by unknown gene.
- 24 D-alanine + 24 ATP + Myristoyllipoteichoic acid (n=24), linked, unsubstituted => 24 AMP + 24 H2O + Myristoyllipoteichoic acid (n=24), linked, D-alanine substituted + 24 Diphosphate in the cytosol. Myristoyl-lipoteichoic acid synthesis n=24 unlinked D-alanine substituted, encoded by g.2602.peg.271.
- 24 D-alanine + 24 ATP + Palmitoyllipoteichoic acid (n=24), linked, unsubstituted => 24 AMP + 24 H2O + Palmitoyllipoteichoic acid (n=24), linked, D-alanine substituted + 24 Diphosphate in the cytosol. Palmitoyl-lipoteichoic acid synthesis n=24 unlinked D-alanine substituted, encoded by g.2602.peg.271.
- Anteisopentadecanoyllipoteichoic acid (n=24), linked, unsubstituted + 24 D-alanine + 24 ATP => Anteisopentadecanoyllipoteichoic acid (n=24), linked, D-alanine substituted + 24 AMP + 24 H2O + 24 Diphosphate in the cytosol. Anteisopentadecanoyl-lipoteichoic acid synthesis n=24 unlinked D-alanine substituted, encoded by g.2602.peg.271.
- 24 D-alanine + 24 ATP + Isotetradecanoyllipoteichoic acid (n=24), linked, unsubstituted => 24 AMP + 24 H2O + Isotetradecanoyllipoteichoic acid (n=24), linked, D-alanine substituted + 24 Diphosphate in the cytosol. Isotetradecanoyl-lipoteichoic acid synthesis n=24 unlinked D-alanine substituted, encoded by g.2602.peg.271.
- 24 D-alanine + 24 ATP + Isopentadecanoyllipoteichoic acid (n=24), linked, unsubstituted => 24 AMP + 24 H2O + Isopentadecanoyllipoteichoic acid (n=24), linked, D-alanine substituted + 24 Diphosphate in the cytosol. Isopentadecanoyl-lipoteichoic acid synthesis n=24 unlinked D-alanine substituted, encoded by g.2602.peg.271.
- 24 D-alanine + 24 ATP + Isohexadecanoyllipoteichoic acid (n=24), linked, unsubstituted => 24 AMP + 24 H2O + Isohexadecanoyllipoteichoic acid (n=24), linked, D-alanine substituted + 24 Diphosphate in the cytosol. Isohexadecanoyl-lipoteichoic acid synthesis n=24 unlinked D-alanine substituted, encoded by g.2602.peg.271.
- H+ + NADPH + UDP-N-acetyl-3-O-(1-carboxyvinyl)-D-glucosamine => NADP+ + UDP-N-acetylmuramate in the cytosol. UDP-N-acetylenolpyruvoylglucosamine reductase (EC 1.3.1.98), encoded by g.2602.peg.563.
- L-alanine + ATP + UDP-N-acetylmuramate => ADP + H+ + phosphate + UDP-N-acetylmuramoyl-L-alanine in the cytosol. UDP-N-acetylmuramoyl-L-alanine synthetase (EC 6.3.2.8), encoded by g.2602.peg.84.
- ATP + D-Glutamate + UDP-N-acetylmuramoyl-L-alanine => ADP + H+ + phosphate + UDP-N-acetylmuramoyl-L-alanyl-D-glutamate in the cytosol. UDP-N-acetylmuramoyl-L-alanyl-D-glutamate synthetase (EC 6.3.2.9), encoded by g.2602.peg.224.
- meso-2,6-Diaminoheptanedioate + ATP + UDP-N-acetylmuramoyl-L-alanyl-D-glutamate => ADP + H+ + phosphate + UDP-N-acetylmuramoyl-L-alanyl-D-gamma-glutamyl-meso-2,6-diaminopimelate in the cytosol. UDP-N-acetylmuramoyl-L-alanyl-D-glutamyl-meso-2,6-diaminopimelate synthetase (EC 6.3.2.13), encoded by g.2602.peg.332.
- D-Alanyl-D-alanine + ATP + UDP-N-acetylmuramoyl-L-alanyl-D-gamma-glutamyl-meso-2,6-diaminopimelate => ADP + H+ + phosphate + UDP-N-acetylmuramoyl-L-alanyl-D-glutamyl-meso-2,6-diaminopimeloyl-D-alanyl-D-alanine in the cytosol. UDP-N-acetylmuramoyl-L-alanyl-D-glutamyl-meso-2,6-diaminopimeloyl-D-alanyl-D-alanine synthetase (EC 6.3.2.10), encoded by g.2602.peg.439.
- Farnesyl diphosphate + 8 Isopentenyl diphosphate => 8 Diphosphate + Undecaprenyl diphosphate in the cytosol. Undecaprenyl diphosphate synthase (EC 2.5.1, 2.5.1.31, 2.5.1.), encoded by g.2602.peg.605.

Genes: g.2602.peg.458, g.2602.peg.271, g.2602.peg.683, g.2602.peg.388, g.2602.peg.289, g.2602.peg.552, 596315.3.peg.1063, g.2602.peg.736, g.2602.peg.345, g.2602.peg.378, g.2602.peg.1508, g.2602.peg.1272, 596315.3.peg.794, g.2602.peg.1259, g.2602.peg.1653, g.2602.peg.332, g.2602.peg.935, g.2602.peg.224, g.2602.peg.84, g.2602.peg.563, g.2602.peg.723, g.2602.peg.605, g.2602.peg.439

Subsystem: Cell wall biosynthesis